iCTH665 (maranasgroup/iCTH669): ATP-driven transport
Organism: an organism or community that the file does not name
8 reactions and 7 genes.
The model file names no subsystems; reactions are grouped by the subsystem or pathway that their identifiers have in BiGG, VMH, KEGG or MetaCyc, so a group may be only a fragment of its pathway.

- L Asparagine e [extracellular space] + ATP_c [cytosol] + H2O_c [cytosol] ⇌ L Asparagine c [cytosol] + H plus c [cytosol] + Phosphate_c [cytosol] + ADP_c [cytosol]. L asparagine reversible transport via abc system, encoded by GenBank_extracellular_solute__binding_protein_family_3_Clo1313_0793 or GenBank_ABC_transporter_related_protein_Clo1313_0795 or GenBank_polar_amino_acid_ABC_transporter,_inner_membrane_subunit_Clo1313_2953 or GenBank_ABC_transporter_related_protein_Clo1313_2954.
- Glycine_e [extracellular space] + ATP_c [cytosol] + H2O_c [cytosol] ⇌ Glycine_c [cytosol] + Phosphate_c [cytosol] + ADP_c [cytosol] + H plus c [cytosol]. L glycine reversible transport via abc system, encoded by GenBank_spermidine/putrescine_ABC_transporter_ATPase_subunit_Clo1313_1472 or GenBank_binding__protein__dependent_transport_systems_inner_membrane_component_Clo1313_1473 or GenBank_binding__protein__dependent_transport_systems_inner_membrane_component_Clo1313_1474.
- ATP_c [cytosol] + H2O_c [cytosol] + L Threonine e [extracellular space] ⇌ ADP_c [cytosol] + H plus c [cytosol] + L Threonine c [cytosol] + Phosphate_c [cytosol]. polar amino acid transport system via abc system (threonine) (EC 7.4.2.1), encoded by GenBank_ABC_transporter_related_protein_Clo1313_0795 or GenBank_ABC_transporter_related_protein_Clo1313_2954.
- ATP_c [cytosol] + H2O_c [cytosol] + L Tyrosine e [extracellular space] ⇌ ADP_c [cytosol] + H plus c [cytosol] + L Tyrosine c [cytosol] + Phosphate_c [cytosol]. polar amino acid transport system via abc system (tyrosine) (EC 7.4.2.1), encoded by GenBank_ABC_transporter_related_protein_Clo1313_0795 or GenBank_ABC_transporter_related_protein_Clo1313_2954.
- ATP_c [cytosol] + H2O_c [cytosol] + L Serine e [extracellular space] ⇌ ADP_c [cytosol] + H plus c [cytosol] + L Serine c [cytosol] + Phosphate_c [cytosol]. polar amino acid transport system via abc system (serine) (EC 7.4.2.1), encoded by GenBank_ABC_transporter_related_protein_Clo1313_0795 or GenBank_ABC_transporter_related_protein_Clo1313_2954.
- ATP_c [cytosol] + H2O_c [cytosol] + L Tryptophan e [extracellular space] ⇌ ADP_c [cytosol] + H plus c [cytosol] + L Tryptophan c [cytosol] + Phosphate_c [cytosol]. polar amino acid transport system via abc system (tryptophan) (EC 7.4.2.1), encoded by GenBank_ABC_transporter_related_protein_Clo1313_0795 or GenBank_ABC_transporter_related_protein_Clo1313_2954.
- ATP_c [cytosol] + H2O_c [cytosol] + L Arginine e [extracellular space] ⇌ ADP_c [cytosol] + H plus c [cytosol] + L Arginine c [cytosol] + Phosphate_c [cytosol]. arginine/lysine/histidine transporter system via abc system (arginine) (EC 7.4.2.1), encoded by GenBank_ABC_transporter_related_protein_Clo1313_0795 or GenBank_ABC_transporter_related_protein_Clo1313_2954.
- ATP_c [cytosol] + H2O_c [cytosol] + L Lysine e [extracellular space] ⇌ ADP_c [cytosol] + H plus c [cytosol] + L Lysine c [cytosol] + Phosphate_c [cytosol]. arginine/lysine/histidine transporter system via abc system (lysine) (EC 7.4.2.1), encoded by GenBank_ABC_transporter_related_protein_Clo1313_0795 or GenBank_ABC_transporter_related_protein_Clo1313_2954.

Genes: GenBank_extracellular_solute__binding_protein_family_3_Clo1313_0793, GenBank_ABC_transporter_related_protein_Clo1313_0795, GenBank_polar_amino_acid_ABC_transporter,_inner_membrane_subunit_Clo1313_2953, GenBank_ABC_transporter_related_protein_Clo1313_2954, GenBank_spermidine/putrescine_ABC_transporter_ATPase_subunit_Clo1313_1472, GenBank_binding__protein__dependent_transport_systems_inner_membrane_component_Clo1313_1473, GenBank_binding__protein__dependent_transport_systems_inner_membrane_component_Clo1313_1474